One subsystem of DSM27147_S345.asm1 (Gibbons-Lab/2023_cdiff_venturelli), a genome-scale metabolic model of an organism or community that the file does not name: 3 reactions and 4 genes.
The model file names no subsystems; reactions are grouped by the subsystem or pathway that their identifiers have in BiGG, VMH, KEGG or MetaCyc, so a group may be only a fragment of its pathway.

- Trans-2-Methylbut-2-enoyl-CoA + H2O → (S)-3-Hydroxy-2-methylbutyryl-CoA in the cytosol. 2 Methylprop 2 enoyl CoA  2 Methylbut 2 enoyl CoA (EC 4.2.1.17), encoded by DSM27147_S345_k141_54_73.
- (S)-3-Hydroxy-2-methylbutyryl-CoA + NAD+ ⇌ 2-Methyl-3-acetoacetyl-CoA + H+ + NADH in the cytosol. 3 hydroxyacyl CoA dehydrogenase  2 Methylacetoacetyl CoA (EC 1.1.1.178, 1.1.1.35), encoded by DSM27147_S345_k141_242_53.
- 2-Methyl-3-acetoacetyl-CoA + CoA → Acetyl-CoA + Propanoyl-CoA in the cytosol. 2-Methylacetyl-CoA thiolase (EC 2.3.1.16, 2.3.1.9), encoded by DSM27147_S345_k141_159_45 or DSM27147_S345_k141_272_45.

Genes: DSM27147_S345_k141_54_73, DSM27147_S345_k141_242_53, DSM27147_S345_k141_159_45, DSM27147_S345_k141_272_45

Subsystem: Valine, leucine and isoleucine degradation